AGORA2 Escherichia coli FRIK1997: Citric acid cycle
Organism: Escherichia coli FRIK1997
24 reactions and 35 genes.

1. aconitase (half-reaction A, Citrate hydro-lyase), EC 4.2.1.3
   Citrate <=> cis-Aconitate + Water  (cytosol)
   Genes: BC48_RS01305 or (BC48_RS10785 and BC48_RS10785)

2. aconitase (half-reaction B, Isocitrate hydro-lyase), EC 4.2.1.3
   cis-Aconitate + Water <=> Isocitrate  (cytosol)
   Genes: BC48_RS01305 or (BC48_RS10785 and BC48_RS10785)

3. isocitrate dehydrogenase NAD irreversible
   Isocitrate + Nicotinamide adenine dinucleotide => 2-Oxoglutarate + Carbon dioxide + Nicotinamide adenine dinucleotide - reduced  (cytosol)

4. 2-oxoglutarate dehydrogenase, EC 1.2.4.2
   2-Oxoglutarate + proton + Thiamine diphosphate => 3-Carboxy-1-hydroxypropyl-ThPP + Carbon dioxide  (cytosol)
   Genes: 1005480.3.243_13.peg or 1005480.3.916_11.peg or 1005480.3.917_12.peg

5. 3-Carboxy-1-hydroxypropyl-ThPP:lipoamide, EC 1.2.4.2
   3-Carboxy-1-hydroxypropyl-ThPP + lipoamide <=> S-Succinyldihydrolipoamide + Thiamine diphosphate  (cytosol)
   Genes: 1005480.3.243_13.peg or 1005480.3.916_11.peg or 1005480.3.917_12.peg

6. Isocitrate Dehydrogenase (NADP), EC 1.1.1.42
   Isocitrate + Nicotinamide adenine dinucleotide phosphate => 2-Oxoglutarate + Carbon dioxide + Nicotinamide adenine dinucleotide phosphate - reduced  (cytosol)
   Genes: 1005480.3.1703_7.peg

7. Isocitrate lyase, EC 4.1.3.1
   Isocitrate => glyoxylate + Succinate  (cytosol)
   Genes: 1005480.3.5104_41.peg

8. succinate dehydrogenase
   Flavin adenine dinucleotide oxidized + Succinate => Flavin adenine dinucleotide reduced + Fumarate  (cytosol)

9. fumarate reductase, EC 1.3.99.1
   Fumarate + Menaquinol 8 => Menaquinone 8 + Succinate  (cytosol)
   Genes: 1005480.3.5266_24.peg

10. succinate dehydrogenase (irreversible) (menaquinone8)
   Menaquinone 8 + Succinate => Fumarate + Menaquinol 8  (cytosol)
   Genes: 1005480.3.911_29.peg or 1005480.3.912_33.peg

11. fumarate reductase, EC 1.3.99.1
   2-Demethylmenaquinol 8 + Fumarate => 2-Demethylmenaquinone 8 + Succinate  (cytosol)
   Genes: 1005480.3.5266_24.peg

12. succinate dehydrogenase (irreversible), EC 1.3.5.2
   Ubiquinone-8 + Succinate => Fumarate + Ubiquinol-8  (cytosol)
   Genes: 1005480.3.911_29.peg or 1005480.3.912_33.peg

13. fumarate reductase, EC 1.3.99.1
   Fumarate + Ubiquinol-8 => Ubiquinone-8 + Succinate  (cytosol)

14. succinyl-CoA synthetase (ADP-forming), EC 6.2.1.5
   ATP + Coenzyme A + Succinate <=> ADP + hydrogenphosphate + Succinyl-CoA  (cytosol)
   Genes: 1005480.3.918_21.peg or 1005480.3.919_20.peg

15. succinyl-CoA:enzyme N6-(dihydrolipoyl)lysine S-succinyltransferase, irreversible
   dihydrolipoamide + Succinyl-CoA => S-Succinyldihydrolipoamide + Coenzyme A  (cytosol)
   Genes: 1005480.3.243_13.peg or 1005480.3.916_11.peg or 1005480.3.917_12.peg

16. Fumarase, EC 4.2.1.2
   Fumarate + Water <=> L-malate  (cytosol)
   Genes: 1005480.3.2285_36.peg or 1005480.3.2286_34.peg or 1005480.3.5234_35.peg or 1005480.3.5252_36.peg or 1005480.3.923_37.peg

17. (S)-Malate:FAD oxidoreductase, irreversible
   Flavin adenine dinucleotide oxidized + L-malate => Flavin adenine dinucleotide reduced + Oxaloacetate  (cytosol)
   Genes: BC48_RS17130 or WP_000758066.1

18. Malate Dehydrogenase, EC 1.1.1.299, 1.1.1.37
   L-malate + Nicotinamide adenine dinucleotide <=> proton + Nicotinamide adenine dinucleotide - reduced + Oxaloacetate  (cytosol)
   Genes: 1005480.3.4202_38.peg

19. ITP oxaloacetate carboxy lyase adding ITP phosphoenolpyruvate forming, irreversible
   ITP(3-) + Oxaloacetate => Carbon dioxide + IDP(3-) + Phosphoenolpyruvate  (cytosol)
   Genes: BC48_RS24580

20. Oxaloacetate synthase, reversible, EC 2.3.3.1, 2.3.3.3, 4.1.3.7
   Citrate + Coenzyme A + proton <=> Acetyl-CoA + Water + Oxaloacetate  (cytosol)
   Genes: 1005480.3.909.peg

21. phosphoenolpyruvate carboxykinase, EC 4.1.1.49
   ATP + Oxaloacetate => ADP + Carbon dioxide + Phosphoenolpyruvate  (cytosol)
   Genes: BC48_RS23130

22. malic enzyme (NAD), EC 1.1.1.38
   L-malate + Nicotinamide adenine dinucleotide => Carbon dioxide + Nicotinamide adenine dinucleotide - reduced + Pyruvate  (cytosol)
   Genes: WP_000433455.1 or BC48_RS11665

23. Citrate Lyase, EC 4.1.3.6
   Citrate => Acetate + Oxaloacetate  (cytosol)
   Genes: BC48_RS04145 or BC48_RS04140 or BC48_RS04150

24. succinate dehyrdogenase, EC 1.3.99.1
   Flavin adenine dinucleotide reduced + Ubiquinone-8 <=> Flavin adenine dinucleotide oxidized + Ubiquinol-8  (cytosol)
   Genes: ((BC48_RS04655 or BC48_RS27755 or WP_000775540.1) and (BC48_RS27750 or BC48_RS04660)) or BC48_RS04645 or BC48_RS04650

Genes: 1005480.3.243_13.peg, 1005480.3.916_11.peg, 1005480.3.917_12.peg, BC48_RS01305, BC48_RS10785, BC48_RS04145, BC48_RS04140, BC48_RS04150, 1005480.3.5266_24.peg, 1005480.3.2285_36.peg, 1005480.3.2286_34.peg, 1005480.3.5234_35.peg, 1005480.3.5252_36.peg, 1005480.3.923_37.peg, 1005480.3.1703_7.peg, 1005480.3.5104_41.peg, BC48_RS17130, WP_000758066.1, 1005480.3.4202_38.peg, WP_000433455.1, BC48_RS11665, BC48_RS24580, 1005480.3.909.peg, BC48_RS23130, BC48_RS04655, BC48_RS27755, WP_000775540.1, BC48_RS27750, BC48_RS04660, BC48_RS04645, BC48_RS04650, 1005480.3.911_29.peg, 1005480.3.912_33.peg, 1005480.3.918_21.peg, 1005480.3.919_20.peg